One subsystem of bin_141 (David-Lee86/min-com-choc), a genome-scale metabolic model of an organism or community that the file does not name: 3 reactions and 2 genes.

reaction | equation | compartment | EC | gene rule | PMID
ATP:carbamate phosphotransferase | carbamate + ATP <-> carbamoyl phosphate + ADP | cytosol | - | - | -
cyanase | carbamate + 2 H+ -> CO2 + ammonium | cytosol | - | - | -
Carbamoyl-phosphate:L-ornithine carbamoyltransferase | H+ + L-citrulline + phosphate -> L-ornithine + carbamoyl phosphate | cytosol | - | (bin_141_contig5_242668_243669_-) or (bin_141_contig5_242346_242663_-) | -

Subsystem: L-citrulline degradation